One subsystem of SRR9206222.asm1 (Gibbons-Lab/2021_microbiome_course_data), a genome-scale metabolic model of an organism or community that the file does not name: 7 reactions and 7 genes.
The model file names no subsystems; reactions are grouped by the subsystem or pathway that their identifiers have in BiGG, VMH, KEGG or MetaCyc, so a group may be only a fragment of its pathway.

1. Aldehyde dehydrogenase  formaldehyde  NAD, EC 1.2.1.46
   Formaldehyde + H2O + NAD+ -> Formate + 2 H+ + NADH  (cytosol)
   Genes: k141_46_80 and k141_54_296

2. CYTBD2
   2 H+ [cytosol] + Menaquinol 8 [cytosol] + 0.5 O2 [cytosol] -> H2O [cytosol] + 2 H+ [extracellular space] + Menaquinone 8 [cytosol]
   Genes: k141_60_109

3. MYCTR
   2 Mycothiol (reduced) + NADP+ <-> H+ + Mycothiol (oxidized - dimer) + NADPH  (cytosol)
   Genes: k141_61_7

4. MYCTR2
   Oxidized glutathione + 2 Mycothiol (reduced) -> 2 Reduced glutathione + Mycothiol (oxidized - dimer)  (cytosol)
   Genes: k141_61_7

5. Nitronate Monooxygenase
   Ethanolamine + Reduced FMN + O2 -> Acetaldehyde + FMN C17H19N4O9P + Nitrite + 6 H+  (cytosol)
   Genes: k141_52_1

6. CMCBTFL
   Carboxymycobactin T (R=8 carbon, final carbon is carboxyl group) [cytosol] + Iron (Fe3+) [extracellular space] -> Iron(III) chelated carboxymycobactin T (R=8 carbon, final carbon is carboxyl group) [cytosol]
   Genes: k141_103_55 and k141_18_157

7. CMCBTFU
   Iron(III) chelated carboxymycobactin T (R=8 carbon, final carbon is carboxyl group) -> Carboxymycobactin T (R=8 carbon, final carbon is carboxyl group) + Iron (Fe3+) + H+  (cytosol)
   Genes: k141_103_55 and k141_18_157

Subsystem: Redox Metabolism